One subsystem of SRR9274688.asm1 (Gibbons-Lab/2021_microbiome_course_data), a genome-scale metabolic model of an organism or community that the file does not name: 9 reactions and 14 genes.
The model file names no subsystems; reactions are grouped by the subsystem or pathway that their identifiers have in BiGG, VMH, KEGG or MetaCyc, so a group may be only a fragment of its pathway.

1. Alanine racemase, EC 5.1.1.1
   L-Alanine <=> D-Alanine  (cytosol)
   Genes: k141_25_28 or k141_70_10
   Rhea 20249, 20250; KEGG R00401; MetaNetX MNXR95693

2. L-alanine transaminase, EC 2.6.1.2
   2-Oxoglutarate + L-Alanine <=> L-Glutamate + Pyruvate  (cytosol)
   Genes: k141_246_16 or k141_253_24 or k141_58_25
   Rhea 19453, 19454; KEGG R00258; MetaNetX MNXR95698

3. Aspartate transaminase, EC 2.6.1.1
   2-Oxoglutarate + L-Aspartate <=> L-Glutamate + Oxaloacetate  (cytosol)
   Genes: k141_246_16 or k141_253_24 or k141_256_9 or k141_58_25
   Rhea 21824, 21825; KEGG R00355; MetaNetX MNXR96079

4. L-asparaginase, EC 3.5.1.1, 3.5.1.38, 3.5.5.4
   L-Asparagine + H2O => L-Aspartate + Ammonium  (periplasm)
   Genes: k141_137_42 or k141_57_11
   Rhea 21016, 21017; KEGG R00485; MetaNetX MNXR96056

5. L-asparaginase, EC 3.5.1.1, 3.5.1.38, 3.5.5.4
   L-Asparagine + H2O => L-Aspartate + Ammonium  (cytosol)
   Genes: k141_137_42 or k141_139_22 or k141_57_11 or k141_58_36
   Rhea 21016, 21017; KEGG R00485; MetaNetX MNXR96056

6. Asparagine synthase (glutamine-hydrolysing), EC 6.3.5.4
   L-Aspartate + ATP + L-Glutamine + H2O => AMP + L-Asparagine + L-Glutamate + H+ + Diphosphate  (cytosol)
   Genes: k141_137_17 or k141_139_22
   Rhea 12228, 12229; KEGG R00578; MetaNetX MNXR96059

7. Asparagine synthetase, EC 6.3.1.1, 6.3.5.4
   L-Aspartate + ATP + Ammonium => AMP + L-Asparagine + H+ + Diphosphate  (cytosol)
   Genes: k141_137_17 or k141_292_6 or k141_57_11
   Rhea 11372, 11373; KEGG R00483; MetaNetX MNXR96060

8. L-aspartate oxidase, EC 1.4.3.16, 1.4.3.2
   L-Aspartate + H2O + O2 => Hydrogen peroxide + Ammonium + Oxaloacetate  (cytosol)
   Genes: k141_92_20
   Rhea 19025, 19026; KEGG R00357; MetaNetX MNXR96088

9. L-aspartase, EC 4.3.1.1
   L-Aspartate => Fumarate + Ammonium  (cytosol)
   Genes: k141_57_9
   Rhea 16601, 16602; KEGG R00490; MetaNetX MNXR96099

Subsystem: Alanine and Aspartate Metabolism